Generated by homology with MetaCyc database (JunGeng/Microbiota-D3): inosine-5'-phosphate biosynthesis III
Organism: Akkermansia muciniphila
3 reactions and 3 genes.

reaction | equation | compartment | EC | gene rule | PMID
inosine monophosphate cyclohydrolase;IMP cyclohydrolase | IMP + H2O <-> 5-formamido-1-(5-phospho-D-ribosyl)-imidazole-4-carboxamide | system | 3.5.4.10 | purH | -
phosphoribosylaminoimidazole-succinocarboxamide synthase;phosphoribosylamidoimidazole-succinocarboxamide synthetase | ATP + L-aspartate + 5-amino-1-(5-phospho-D-ribosyl)imidazole-4-carboxylate -> ADP + 5'-phosphoribosyl-4-(N-succinocarboxamide)-5-aminoimidazole + H+ + phosphate | system | 6.3.2.6 | purC | -
adenylosuccinate lyase;SAICAR lyase;5'-phosphoribosyl-4-(N-succinocarboxamide)-5-aminoimidazole lyase | 5'-phosphoribosyl-4-(N-succinocarboxamide)-5-aminoimidazole <-> 5-amino-1-(5-phospho-D-ribosyl)imidazole-4-carboxamide + fumarate | system | 4.3.2.2 | WP_012420968.1 | -

Genes: purH, WP_012420968.1, purC